Pentose phosphate pathway in Lacticaseibacillus rhamnosus
Subsystem of Lactobacillus rhamnosus strain Lrh1 (Tjmoutinho/Lactobacillus), a genome-scale metabolic model of Lacticaseibacillus rhamnosus. It holds 18 reactions and 29 genes.
The model file names no subsystems; reactions are grouped by the subsystem or pathway that their identifiers have in BiGG, VMH, KEGG or MetaCyc, so a group may be only a fragment of its pathway.

reaction | equation | compartment | EC | gene rule | PMID
beta-D-Glucose:NAD+ 1-oxoreductase | NAD + beta-D-Glucose <=> NADH + H+ + Gluconolactone | cytosol | 1.1.1.118, 1.1.1.47 | 47715_._149_._peg_._1718 or 47715_._149_._peg_._1718 | -
beta-D-Glucose:NADP+ 1-oxoreductase | NADP + beta-D-Glucose <=> NADPH + H+ + Gluconolactone | cytosol | 1.1.1.119, 1.1.1.47 | 47715_._149_._peg_._1718 or 47715_._149_._peg_._1718 | -
ATP:D-ribose 5-phosphotransferase | ATP + D-Ribose <=> ADP + H+ + ribose-5-phosphate | cytosol | 2.7.1.15 | 47715_._149_._peg_._2729 | -
ATP:D-ribose-5-phosphate diphosphotransferase | ATP + ribose-5-phosphate <=> AMP + H+ + PRPP | cytosol | 2.7.6.1 | 47715_._149_._peg_._2793 or 47715_._149_._peg_._3044 | -
D-Ribose 1,5-phosphomutase | Ribose 1-phosphate <=> ribose-5-phosphate | cytosol | 5.4.2.2, 5.4.2.7 | 47715_._149_._peg_._1640 or 47715_._149_._peg_._130 | -
ATP:2-dehydro-3-deoxy-D-gluconate 6-phosphotransferase | ATP + 2-keto-3-deoxygluconate <=> ADP + H+ + 2-Keto-3-deoxy-6-phosphogluconate | cytosol | 2.7.1.178, 2.7.1.45 | 47715_._149_._peg_._1035 or 47715_._149_._peg_._2744 or 47715_._149_._peg_._346 | -
2-dehydro-3-deoxy-D-gluconate-6-phosphate D-glyceraldehyde-3-phosphate-lyase | 2-Keto-3-deoxy-6-phosphogluconate <=> Pyruvate + Glyceraldehyde3-phosphate | cytosol | 4.1.2.-, 4.1.2.14 | (47715_._149_._peg_._2415 or 47715_._149_._peg_._2423) and 47715_._149_._peg_._2415 | -
sedoheptulose-7-phosphate:D-glyceraldehyde-3-phosphate glyceronetransferase | Glyceraldehyde3-phosphate + Sedoheptulose7-phosphate <=> D-fructose-6-phosphate + D-Erythrose4-phosphate | cytosol | 2.2.1.2 | 47715_._149_._peg_._193 | -
2-deoxy-D-ribose-5-phosphate acetaldehyde-lyase (D-glyceraldehyde-3-phosphate-forming) | deoxyribose-5-phosphate <=> Acetaldehyde + Glyceraldehyde3-phosphate | cytosol | 4.1.2.4 | 47715_._149_._peg_._1641 or 47715_._149_._peg_._2343 | -
ATP:(R)-glycerate 2-phosphotransferase | ATP + Glycerate <=> ADP + H+ + 2-Phospho-D-glycerate | cytosol | 2.7.1.-, 2.7.1.165, 2.7.1.31 | 47715_._149_._peg_._2232 or 47715_._149_._peg_._883 | -
2-Deoxy-D-ribose 1-phosphate 1,5-phosphomutase | deoxyribose-1-phosphate <=> deoxyribose-5-phosphate | cytosol | 5.4.2.7 | 47715_._149_._peg_._1640 | -
Deoxyribokinase | ADP + H+ + deoxyribose-5-phosphate <=> ATP + Thyminose | cytosol | 2.7.1.15 | 47715_._149_._peg_._2729 | -
ATP:D-Gluconate 6-phosphotransferase | ATP + GLCN <=> ADP + H+ + 6-Phospho-D-gluconate | cytosol | 2.7.1.12 | 47715_._149_._peg_._697 or 47715_._149_._peg_._697 | -
6-Phospho-D-gluconate:NADP+ 2-oxidoreductase (decarboxylating) | NADP + 6-Phospho-D-gluconate => NADPH + CO2 + D-Ribulose5-phosphate | cytosol | 1.1.1.351, 1.1.1.44 | 47715_._149_._peg_._2850 or 47715_._149_._peg_._698 | -
D-Ribulose-5-phosphate 3-epimerase | D-Ribulose5-phosphate <=> D-Xylulose5-phosphate | cytosol | 5.1.3.1 | 47715_._149_._peg_._2009 or (47715_._149_._peg_._2218 or 47715_._149_._peg_._397 or 47715_._149_._peg_._662 or 47715_._149_._peg_._751 or 47715_._149_._peg_._888) | -
D-Xylulose 5-phosphate D-glyceraldehyde-3-phosphate-lyase (adding phosphate; acetyl-phosphate-forming) | Phosphate + D-Xylulose5-phosphate => H2O + Glyceraldehyde3-phosphate + Acetylphosphate | cytosol | 4.1.2.22, 4.1.2.9 | 47715_._149_._peg_._1347 | -
beta-D-Glucose-6-phosphate:NADP+ 1-oxoreductase | NADP + beta-D-Glucose 6-phosphate <=> NADPH + H+ + 6-phospho-D-glucono-1-5-lactone | cytosol | 1.1.1.49 | 47715_._149_._peg_._2165 | -
6-Phospho-D-glucono-1,5-lactone lactonohydrolase | H2O + 6-phospho-D-glucono-1-5-lactone => H+ + 6-Phospho-D-gluconate | cytosol | 3.1.1.31 | 47715_._149_._peg_._2269 or 47715_._149_._peg_._896 | -

Genes: 47715_._149_._peg_._1718, 47715_._149_._peg_._2415, 47715_._149_._peg_._2423, 47715_._149_._peg_._2729, 47715_._149_._peg_._1035, 47715_._149_._peg_._2744, 47715_._149_._peg_._346, 47715_._149_._peg_._2009, 47715_._149_._peg_._2218, 47715_._149_._peg_._397, 47715_._149_._peg_._662, 47715_._149_._peg_._751, 47715_._149_._peg_._888, 47715_._149_._peg_._2232, 47715_._149_._peg_._883, 47715_._149_._peg_._2269, 47715_._149_._peg_._896, 47715_._149_._peg_._193, 47715_._149_._peg_._1640, 47715_._149_._peg_._1641, 47715_._149_._peg_._2343, 47715_._149_._peg_._2793, 47715_._149_._peg_._3044, 47715_._149_._peg_._2850, 47715_._149_._peg_._698, 47715_._149_._peg_._1347, 47715_._149_._peg_._697, 47715_._149_._peg_._2165, 47715_._149_._peg_._130